Pathway: Glycerophospholipid metabolism - Klebsiella pneumoniae subsp. pneumoniae KPNIH24
KEGG pathway kph00564
Organism: Klebsiella pneumoniae subsp. pneumoniae KPNIH24 (Prokaryotes > Bacteria > Enterobacteria > Klebsiella)
The steps and any description are KEGG's general ones. This genome's genes are matched to them by orthology.
Class: Metabolism > Lipid metabolism

Phosphatidylethanolamine (PE) biosynthesis, PA => PS => PE (module M00093, complete in this genome):
Step 1: Phosphatidate => CDP-diacylglycerol. CTP + Phosphatidate <=> Diphosphate + CDP-diacylglycerol (R01799, EC 2.7.7.41). Catalysed by phosphatidate cytidylyltransferase: cdsA (KPNIH24_04615).
Step 2: CDP-diacylglycerol => Phosphatidylserine. CDP-diacylglycerol + L-Serine <=> CMP + Phosphatidylserine (R01800, EC 2.7.8.8). Catalysed by CDP-diacylglycerol---serine O-phosphatidyltransferase: pssA (KPNIH24_08780).
Step 3: Phosphatidylserine => Phosphatidylethanolamine. Phosphatidylserine <=> Phosphatidylethanolamine + CO2 (R02055, EC 4.1.1.65). Catalysed by phosphatidylserine decarboxylase: psd (KPNIH24_02105).

Further reactions:
* 1,2-Diacyl-sn-glycerol => Phosphatidate. ATP + 1,2-Diacyl-sn-glycerol <=> ADP + Phosphatidate (R02240, EC 2.7.1.107). Catalysed by diacylglycerol kinase (ATP): KPNIH24_01440.
* Phosphatidylcholine => 1-Acyl-sn-glycero-3-phosphocholine. Phosphatidylcholine + H2O <=> 1-Acyl-sn-glycero-3-phosphocholine + Fatty acid (R01315, EC 3.1.1.4). Catalysed by phospholipase A1/A2: KPNIH24_00870.
* Phosphatidylcholine => 2-Acyl-sn-glycero-3-phosphocholine. Phosphatidylcholine + H2O <=> 2-Acyl-sn-glycero-3-phosphocholine + Fatty acid (R01316, EC 3.1.1.32). Catalysed by phospholipase A1/A2: KPNIH24_00870.
* sn-Glycero-3-phosphocholine => sn-Glycerol 3-phosphate + Choline. sn-Glycero-3-phosphocholine + H2O <=> Choline + sn-Glycerol 3-phosphate (R01030, EC 3.1.4.46). Catalysed by glycerophosphoryl diester phosphodiesterase: glpQ (KPNIH24_10095), ugpQ (KPNIH24_24740).
* sn-Glycerol 3-phosphate <=> Glycerone phosphate. sn-Glycerol 3-phosphate + NAD+ <=> Glycerone phosphate + NADH + H+ (R00842, EC 1.1.1.94). Catalysed by glycerol-3-phosphate dehydrogenase (NAD(P)+): KPNIH24_25480.
* 1-Acyl-sn-glycerol 3-phosphate => Phosphatidate. Phosphatidate + CoA <=> 1-Acyl-sn-glycerol 3-phosphate + Acyl-CoA (R02241, EC 2.3.1.51). Catalysed by 1-acyl-sn-glycerol-3-phosphate acyltransferase: KPNIH24_06070.
* sn-Glycerol 3-phosphate <=> Glycerone phosphate. sn-Glycerol 3-phosphate + NADP+ <=> Glycerone phosphate + NADPH + H+ (R00844, EC 1.1.1.94). Catalysed by glycerol-3-phosphate dehydrogenase (NAD(P)+): KPNIH24_25480.
* sn-Glycerol 3-phosphate <=> Glycerone phosphate. sn-Glycerol 3-phosphate + FAD <=> Glycerone phosphate + FADH2 (R00848, EC 1.1.5.3). Catalysed by glycerol-3-phosphate dehydrogenase: KPNIH24_10085, glpD (KPNIH24_24650); glycerol-3-phosphate dehydrogenase subunit B: KPNIH24_10080; glycerol-3-phosphate dehydrogenase subunit C: glpC (KPNIH24_10075).
* sn-Glycerol 3-phosphate => 1-Acyl-sn-glycerol 3-phosphate. sn-Glycerol 3-phosphate + Acyl-CoA <=> 1-Acyl-sn-glycerol 3-phosphate + CoA (R00851, EC 2.3.1.15). Catalysed by glycerol-3-phosphate O-acyltransferase: KPNIH24_01435.
* sn-Glycerol 3-phosphate => 1-Acyl-sn-glycerol 3-phosphate. Acyl phosphate + sn-Glycerol 3-phosphate <=> 1-Acyl-sn-glycerol 3-phosphate + Orthophosphate (R12241, EC 2.3.1.275). Catalysed by acyl phosphate:glycerol-3-phosphate acyltransferase: KPNIH24_05930.
* Phosphatidylserine => 2-Acyl-sn-glycero-3-phosphoserine. Phosphatidylserine + H2O <=> 2-Acyl-sn-glycero-3-phosphoserine + Fatty acid (R04034, EC 3.1.1.32). Catalysed by phospholipase A1/A2: KPNIH24_00870.
* Ethanolamine <=> Acetaldehyde. Ethanolamine <=> Acetaldehyde + Ammonia (R00749, EC 4.3.1.7). Catalysed by ethanolamine ammonia-lyase large subunit: KPNIH24_09395, KPNIH24_23575; ethanolamine ammonia-lyase small subunit: KPNIH24_09400, KPNIH24_23580; ethanolamine utilization protein EutA: eutA (KPNIH24_09390).
* Phosphatidylethanolamine => 1-Acyl-sn-glycero-3-phosphoethanolamine. Phosphatidylethanolamine + H2O <=> 1-Acyl-sn-glycero-3-phosphoethanolamine + Fatty acid (R02053, EC 3.1.1.4). Catalysed by phospholipase A1/A2: KPNIH24_00870.
* sn-Glycero-3-phosphoethanolamine => Ethanolamine + sn-Glycerol 3-phosphate. sn-Glycero-3-phosphoethanolamine + H2O <=> Ethanolamine + sn-Glycerol 3-phosphate (R01470, EC 3.1.4.46). Catalysed by glycerophosphoryl diester phosphodiesterase: glpQ, ugpQ.
* Phosphatidylethanolamine => 2-Acyl-sn-glycero-3-phosphoethanolamine. Phosphatidylethanolamine + H2O <=> 2-Acyl-sn-glycero-3-phosphoethanolamine + Fatty acid (R02054, EC 3.1.1.32). Catalysed by phospholipase A1/A2: KPNIH24_00870.
* 2-Acyl-sn-glycero-3-phosphoethanolamine => Phosphatidylethanolamine. Acyl-[acyl-carrier protein] + 2-Acyl-sn-glycero-3-phosphoethanolamine <=> Acyl-carrier protein + Phosphatidylethanolamine (R04864, EC 2.3.1.40). Catalysed by acyl-[acyl-carrier-protein]-phospholipid O-acyltransferase / long-chain-fatty-acid--[acyl-carrier-protein] ligase: KPNIH24_07250.
* CDP-diacylglycerol => Phosphatidate. CDP-diacylglycerol + H2O <=> CMP + Phosphatidate (R01797, EC 3.6.1.26). Catalysed by CDP-diacylglycerol pyrophosphatase: KPNIH24_25750.
* CDP-diacylglycerol => Phosphatidylglycerophosphate. CDP-diacylglycerol + sn-Glycerol 3-phosphate <=> CMP + Phosphatidylglycerophosphate (R01801, EC 2.7.8.5). Catalysed by CDP-diacylglycerol---glycerol-3-phosphate 3-phosphatidyltransferase: KPNIH24_11430.
* Phosphatidylglycerophosphate => Phosphatidylglycerol. Phosphatidylglycerophosphate + H2O <=> Phosphatidylglycerol + Orthophosphate (R02029, EC 3.1.3.27). Catalysed by phosphatidylglycerophosphatase A: KPNIH24_23245; phosphatidylglycerophosphatase B: KPNIH24_17730; phosphatidylglycerophosphatase C: KPNIH24_08895, KPNIH24_27455.
* Phosphatidylglycerol => Cardiolipin. 2 Phosphatidylglycerol <=> Cardiolipin + Glycerol (R07390, EC 2.7.8.-). Catalysed by cardiolipin synthase A/B: cls (KPNIH24_12570), KPNIH24_20545.

Other genes on the map:
* KPNIH24_00895: lysophospholipase L2 [K01048; EC 3.1.1.5]

Modules complete in this genome:
* Phosphatidylethanolamine (PE) biosynthesis, PA => PS => PE (M00093)
